One subsystem of KBase model GCF_001642655.1, a genome-scale metabolic model of Clostridium tyrobutyricum: 4 reactions and 2 genes.
The model file names no subsystems; reactions are grouped by the subsystem or pathway that their identifiers have in BiGG, VMH, KEGG or MetaCyc, so a group may be only a fragment of its pathway.

reaction | equation | compartment | EC | gene rule | PMID
Acetyl-CoA:acetyl-CoA C-acetyltransferase | 2 Acetyl-CoA <=> CoA + Acetoacetyl-CoA | cytosol | 2.3.1.9 | (CTK_RS00800 and CTK_RS10730) or (CTK_RS00800 and CTK_RS10730) | -
(S)-3-Hydroxybutanoyl-CoA hydro-lyase | (S)-3-Hydroxybutyryl-CoA => H2O + Crotonyl-CoA | cytosol | 4.2.1.-, 4.2.1.17, 4.2.1.55 | - | -
Fatty acid oxidation (double bond on even num. carbon), peroxisomal | 8 NADH + NADP + 9 Acetyl-CoA + 8 H2O2 + 8 H+ => 8 H2O + 8 NAD + NADPH + 8 O2 + 8 CoA + Octadecenoyl-CoA | cytosol | - | - | -
Fatty acid oxidation (double bond on even num. carbon), peroxisomal | 7 NADH + NADP + 8 Acetyl-CoA + 7 H2O2 + 7 H+ => 7 H2O + 7 NAD + NADPH + 7 O2 + 7 CoA + Hexadecenoyl-CoA | cytosol | - | - | -

Genes: CTK_RS00800, CTK_RS10730

Subsystem: Fatty Acid Degradation